Transport, Inner Membrane in Escherichia coli str. K-12 substr. MG1655
Subsystem of m9-EX_glc__D_e10.0-EX_o2_e0.0Context_Model (extrevaro/e-merlin), a genome-scale metabolic model of Escherichia coli str. K-12 substr. MG1655. It holds 119 reactions and 97 genes.
The model file names no subsystems; reactions are grouped by the subsystem or pathway that their identifiers have in BiGG, VMH, KEGG or MetaCyc, so a group may be only a fragment of its pathway.

- 5-Methylthio-D-ribose [cytosol] + H+ [cytosol] -> 5-Methylthio-D-ribose [periplasm] + H+ [periplasm]. 5-Methylthio-D-ribose transport via proton symport (periplasm), no gene assigned.
- Acetoacetate [periplasm] + H+ [periplasm] <-> Acetoacetate [cytosol] + H+ [cytosol]. Acetoacetate transport via proton symport  (periplasm), encoded by atoE.
- O-Acetyl-L-serine [cytosol] -> O-Acetyl-L-serine [periplasm]. O-Acetyl-L-serine export via facilitated transport, encoded by eamA or eamB.
- Acetate [periplasm] + H+ [periplasm] <-> Acetate [cytosol] + H+ [cytosol]. Acetate reversible transport via proton symport (periplasm), no gene assigned.
- D-Alanyl-D-alanine [periplasm] + ATP C10H12N5O13P3 [cytosol] + H2O [cytosol] -> ADP C10H12N5O10P2 [cytosol] + D-Alanyl-D-alanine [cytosol] + H+ [cytosol] + Phosphate [cytosol]. D-alanyl-D-alanine (DalaDala) transport via ABC system (periplasm), encoded by (ddpF and ddpD and ddpC and ddpB and ddpA) or (dppF and dppD and dppC and dppB and dppA).
- L-Alanine [periplasm] + Sodium [periplasm] -> L-Alanine [cytosol] + Sodium [cytosol]. L-alanine transport in via sodium symport (periplasm), encoded by yaaJ.
- D-Allose [periplasm] + ATP C10H12N5O13P3 [cytosol] + H2O [cytosol] -> ADP C10H12N5O10P2 [cytosol] + D-Allose [cytosol] + H+ [cytosol] + Phosphate [cytosol]. D-allose transport via ABC system (periplasm), encoded by alsC and alsA and alsB.
- Arsenite [cytosol] + ATP C10H12N5O13P3 [cytosol] + H2O [cytosol] -> ADP C10H12N5O10P2 [cytosol] + Arsenite [periplasm] + H+ [cytosol] + Phosphate [cytosol]. Arsenite efflux via ATP hydrolysis (periplasm) (EC 3.6.3.16), encoded by arsB.
- L-Aspartate [periplasm] + 3 H+ [periplasm] -> L-Aspartate [cytosol] + 3 H+ [cytosol]. L-asparate transport via proton symport (3 H) (periplasm), encoded by dcuB or dcuA.
- L-Aspartate [periplasm] + H+ [periplasm] -> L-Aspartate [cytosol] + H+ [cytosol]. L-aspartate transport in via proton symport (periplasm), encoded by gltP.
- ATP C10H12N5O13P3 [cytosol] + Cob(I)alamin [periplasm] + H2O [cytosol] -> ADP C10H12N5O10P2 [cytosol] + Cob(I)alamin [cytosol] + H+ [cytosol] + Phosphate [cytosol]. Cob(1)alamin transport via ABC system (periplasm) (EC 3.6.3.33), encoded by btuF and btuD and btuC.
- Choline C5H14NO [periplasm] + H+ [periplasm] -> Choline C5H14NO [cytosol] + H+ [cytosol]. Choline transport via proton symport (periplasm), encoded by betT or yeaV.
- Butyrate (n-C4:0) [periplasm] + H+ [periplasm] <-> Butyrate (n-C4:0) [cytosol] + H+ [cytosol]. Butyrate transport via proton symport, reversible (periplasm), encoded by atoE.
- N,N'-diacetylchitobiose [periplasm] + Phosphoenolpyruvate [cytosol] -> Diacetylchitobiose-6-phosphate [cytosol] + Pyruvate [cytosol]. Chitobiose transport via PEP:Pyr PTS (periplasm), encoded by ptsI.
- CO2 [periplasm] <-> CO2 [cytosol]. CO2 transporter via diffusion (periplasm), spontaneous (no gene).
- ATP C10H12N5O13P3 [cytosol] + Coprogen [periplasm] + H2O [cytosol] -> ADP C10H12N5O10P2 [cytosol] + Coprogen [cytosol] + H+ [cytosol] + Phosphate [cytosol]. Coprogen transport via ABC system (periplasm), encoded by fhuC and fhuD and fhuB.
- ATP C10H12N5O13P3 [cytosol] + L-Cysteine [cytosol] + H2O [cytosol] -> ADP C10H12N5O10P2 [cytosol] + L-Cysteine [periplasm] + H+ [cytosol] + Phosphate [cytosol]. L-cysteine export via ABC system (cytoplasm to periplasm) (EC 3.6.3.21), encoded by cydC and cydD.
- L-Cysteine [cytosol] -> L-Cysteine [periplasm]. L-cysteine export via facilitated transport, encoded by eamA or eamB.
- L-Carnitine [periplasm] + H+ [periplasm] <-> L-Carnitine [cytosol] + H+ [cytosol]. L-carnitine outward transport (H+ antiport), encoded by proP.
- L-Carnitine [periplasm] + Gamma-butyrobetaine [cytosol] -> L-Carnitine [cytosol] + Gamma-butyrobetaine [periplasm]. Carnitine/butyrobetaine antiporter (periplasm), encoded by caiT.
- Crotonobetaine [periplasm] + H+ [periplasm] <-> Crotonobetaine [cytosol] + H+ [cytosol]. Cronobetaine outward transport (H+ antiport), encoded by proP.
- Aerobactin [periplasm] + ATP C10H12N5O13P3 [cytosol] + H2O [cytosol] -> ADP C10H12N5O10P2 [cytosol] + Aerobactin [cytosol] + H+ [cytosol] + Phosphate [cytosol]. Aerobactin transport via ABC system (periplasm), encoded by fhuC and fhuD and fhuB.
- D-Alanine [periplasm] + H+ [periplasm] -> D-Alanine [cytosol] + H+ [cytosol]. D-alanine transport in via proton symport (periplasm), encoded by cycA.
- Arbutin C12H16O7 [periplasm] + Phosphoenolpyruvate [cytosol] -> Arbutin 6-phosphate [cytosol] + Pyruvate [cytosol]. Arbutin transport via PEP:Pyr PTS (periplasm), encoded by (ptsH and ptsI and ascF) or (ptsH and ptsI and bglF).
- L-Arabinose [cytosol] + H+ [periplasm] -> L-Arabinose [periplasm] + H+ [cytosol]. L-arabinose transport via proton antiport (periplasm), encoded by ydeA.
- Agmatine [cytosol] + L-Arginine [periplasm] <-> Agmatine [periplasm] + L-Arginine [cytosol]. Arginine/agmatine antiport (periplasm), encoded by adiC.
- Ethanol [periplasm] <-> Ethanol [cytosol]. Ethanol reversible transport via diffusion (periplasm), spontaneous (no gene).
- D-Fructose 6-phosphate [periplasm] + 2 Phosphate [cytosol] -> D-Fructose 6-phosphate [cytosol] + 2 Phosphate [periplasm]. Fructose-6-phosphate transport via phosphate antiport (periplasm), encoded by uhpT.
- Fumarate [periplasm] + 3 H+ [periplasm] -> Fumarate [cytosol] + 3 H+ [cytosol]. Fumarate transport via proton symport (3 H) (periplasm), encoded by dcuC or dcuB or dcuA.
- D-Glucose 6-phosphate [periplasm] + 2 Phosphate [cytosol] -> D-Glucose 6-phosphate [cytosol] + 2 Phosphate [periplasm]. Glucose-6-phosphate transport via phosphate antiport (periplasm), encoded by uhpT.
- L-Galactonate [periplasm] + H+ [periplasm] -> L-Galactonate [cytosol] + H+ [cytosol]. L-galactonate transport via proton symport (periplasm), encoded by lgoT.
- D-Galactonate [periplasm] + H+ [periplasm] -> D-Galactonate [cytosol] + H+ [cytosol]. D-galactonate transport via proton symport (periplasm), encoded by dgoT.
- D-Glucose [periplasm] + Phosphoenolpyruvate [cytosol] -> D-Glucose 6-phosphate [cytosol] + Pyruvate [cytosol]. D-glucose transport via PEP:Pyr PTS (periplasm), encoded by (ptsG and ptsH and ptsI and crr) or (malX and ptsH and ptsI and crr) or (manX and manY and manZ and ptsH and ptsI).
- 4-Aminobutanoate [cytosol] + L-Glutamate [periplasm] <-> 4-Aminobutanoate [periplasm] + L-Glutamate [cytosol]. 4-aminobutyrate/glutamate antiport (periplasm), encoded by gadC.
- L-Glutamate [periplasm] + H+ [periplasm] <-> L-Glutamate [cytosol] + H+ [cytosol]. L-glutamate transport via proton symport, reversible (periplasm), encoded by gltP.
- D-Glucosamine 6-phosphate [periplasm] + 2 Phosphate [cytosol] -> D-Glucosamine 6-phosphate [cytosol] + 2 Phosphate [periplasm]. D-Glucosamine 6-phosphate transport via phosphate antiport (periplasm), encoded by uhpT.
- L-Glutamate [periplasm] + Sodium [periplasm] -> L-Glutamate [cytosol] + Sodium [cytosol]. Na+/glutamate symport (periplasm), encoded by gltS.
- Glycine betaine [periplasm] + H+ [periplasm] -> Glycine betaine [cytosol] + H+ [cytosol]. Glycine betaine transport via proton symport (periplasm), encoded by yeaV or proP.
- Glycerol 3-phosphate [periplasm] + Phosphate [cytosol] -> Glycerol 3-phosphate [cytosol] + Phosphate [periplasm]. Glycerol-3-phosphate : phosphate antiporter (periplasm), encoded by glpT.
- H2O [periplasm] <-> H2O [cytosol]. H2O transport via diffusion (periplasm), encoded by aqpZ (can also be spontaneous).
- Glycolate C2H3O3 [periplasm] + H+ [periplasm] <-> Glycolate C2H3O3 [cytosol] + H+ [cytosol]. Glycolate transport via proton symport, reversible (periplasm), encoded by glcA or lldP.
- Glycerol [cytosol] <-> Glycerol [periplasm]. Glycerol transport via channel (periplasm), encoded by glpF (can also be spontaneous).
- Glycine [periplasm] + H+ [periplasm] -> Glycine [cytosol] + H+ [cytosol]. Glycine transport in via proton symport (periplasm), encoded by yeaV or cycA.
- 3-hydroxycinnamic acid [periplasm] + H+ [periplasm] <-> 3-hydroxycinnamic acid [cytosol] + H+ [cytosol]. 3-hydroxycinnamic acid transport via proton symport, reversible (periplasm), encoded by mhpT.
- Glycine [periplasm] + Sodium [periplasm] -> Glycine [cytosol] + Sodium [cytosol]. Glycine transport in via sodium symport (periplasm), encoded by yaaJ.
- H+ [periplasm] + Hexanoate (n-C6:0) [periplasm] <-> H+ [cytosol] + Hexanoate (n-C6:0) [cytosol]. Hexanoate transport via proton symport, reversible (periplasm), encoded by atoE.
- H+ [periplasm] + L-Homoserine [cytosol] -> H+ [cytosol] + L-Homoserine [periplasm]. L-homoserineserine efflux via proton symport, encoded by rhtA or rhtB.
- Enterochelin [cytosol] + H+ [periplasm] -> Enterochelin [periplasm] + H+ [cytosol]. Enterochelin transport (secretion), encoded by entS.
- ATP C10H12N5O13P3 [cytosol] + Reduced glutathione [cytosol] + H2O [cytosol] -> ADP C10H12N5O10P2 [cytosol] + Reduced glutathione [periplasm] + H+ [cytosol] + Phosphate [cytosol]. Glutathione export via ABC system (cytoplasm to periplasm), encoded by cydC and cydD.
- 3-(3-hydroxy-phenyl)propionate [periplasm] + H+ [periplasm] <-> 3-(3-hydroxy-phenyl)propionate [cytosol] + H+ [cytosol]. 3-(3-hydroxyphenyl)propionate transport via proton symport, reversible (periplasm), encoded by mhpT.
- ATP C10H12N5O13P3 [cytosol] + H2O [cytosol] + KDO(2)-lipid IV(A) [cytosol] -> ADP C10H12N5O10P2 [cytosol] + H+ [cytosol] + KDO(2)-lipid IV(A) [periplasm] + Phosphate [cytosol]. KDO(2)-lipid IV A transport via ABC system (periplasm), encoded by msbA.
- L-alanine-D-glutamate [periplasm] + H+ [periplasm] -> L-alanine-D-glutamate [cytosol] + H+ [cytosol]. L-alanyl-D-glutamate transport in via proton symport (periplasm), encoded by dtpD or dtpA or dtpB or dtpC.
- L-alanine-L-glutamate [periplasm] + H+ [periplasm] -> L-alanine-L-glutamate [cytosol] + H+ [cytosol]. L-alanyl-L-glutamate transport in via proton symport (periplasm), encoded by dtpD or dtpA or dtpB or dtpC.
- H+ [periplasm] + L-Isoleucine [periplasm] <-> H+ [cytosol] + L-Isoleucine [cytosol]. L-isoleucine reversible transport via proton symport (periplasm), encoded by brnQ.
- H+ [periplasm] + Indole [periplasm] <-> H+ [cytosol] + Indole [cytosol]. Indole transport via proton symport, reversible (periplasm), encoded by mtr.
- H+ [periplasm] + Lactose C12H22O11 [cytosol] -> H+ [cytosol] + Lactose C12H22O11 [periplasm]. Lactose transport via proton aniport (periplasm), encoded by setA or ydeA or setB.
- H+ [periplasm] + L-Leucine [periplasm] <-> H+ [cytosol] + L-Leucine [cytosol]. L-leucine reversible transport via proton symport (periplasm), encoded by brnQ.
- H+ [periplasm] + Melibiose C12H22O11 [cytosol] -> H+ [cytosol] + Melibiose C12H22O11 [periplasm]. Melibiose transport in via antiport (periplasm), encoded by ydeA.
- Methanol [periplasm] <-> Methanol [cytosol]. Methanol reversible transport via diffusion (periplasm), spontaneous (no gene).
- ATP C10H12N5O13P3 [cytosol] + H2O [cytosol] + D-Methionine [periplasm] -> ADP C10H12N5O10P2 [cytosol] + H+ [cytosol] + D-Methionine [cytosol] + Phosphate [cytosol]. D-methionine transport via ABC system (periplasm), encoded by metQ and metI and metN.
- 3 H+ [periplasm] + L-Malate [periplasm] -> 3 H+ [cytosol] + L-Malate [cytosol]. Malate transport via proton symport (3 H) (periplasm), encoded by dcuB or dcuA.
- D-Mannose 6-phosphate [periplasm] + 2 Phosphate [cytosol] -> D-Mannose 6-phosphate [cytosol] + 2 Phosphate [periplasm]. Mannose-6-phosphate transport via phosphate antiport (periplasm), encoded by uhpT.
- 2(alpha-D-Mannosyl)-D-glycerate [periplasm] + Phosphoenolpyruvate [cytosol] -> 2(alpha-D-Mannosyl-6-phosphate)-D-glycerate [cytosol] + Pyruvate [cytosol]. 2-O-alpha-mannosyl-D-glycerate transport via PEP:Pyr PTS (periplasm), encoded by mngA and ptsH and ptsI.
- ATP C10H12N5O13P3 [cytosol] + H2O [cytosol] + L-Methionine [periplasm] -> ADP C10H12N5O10P2 [cytosol] + H+ [cytosol] + L-Methionine [cytosol] + Phosphate [cytosol]. L-methionine transport via ABC system (periplasm), encoded by metQ and metI and metN.
- NMN C11H14N2O8P [periplasm] -> NMN C11H14N2O8P [cytosol]. NMN permease (periplasm), encoded by pnuC.
- ATP C10H12N5O13P3 [cytosol] + H2O [cytosol] + 1,2-didodecanoyl-sn-glycerol 3-phosphate [cytosol] -> ADP C10H12N5O10P2 [cytosol] + H+ [cytosol] + 1,2-didodecanoyl-sn-glycerol 3-phosphate [periplasm] + Phosphate [cytosol]. Phosphatidate transport via ABC system (n-C12:0, periplasm), encoded by msbA.
- ATP C10H12N5O13P3 [cytosol] + H2O [cytosol] + 1,2-ditetradecanoyl-sn-glycerol 3-phosphate [cytosol] -> ADP C10H12N5O10P2 [cytosol] + H+ [cytosol] + 1,2-ditetradecanoyl-sn-glycerol 3-phosphate [periplasm] + Phosphate [cytosol]. Phosphatidate transport via ABC system (n-C14:0, periplasm), encoded by msbA.
- ATP C10H12N5O13P3 [cytosol] + H2O [cytosol] + 1,2-ditetradec-7-enoyl-sn-glycerol 3-phosphate [cytosol] -> ADP C10H12N5O10P2 [cytosol] + H+ [cytosol] + 1,2-ditetradec-7-enoyl-sn-glycerol 3-phosphate [periplasm] + Phosphate [cytosol]. Phosphatidate transport via ABC system (n-C14:1, periplasm), encoded by msbA.
- ATP C10H12N5O13P3 [cytosol] + H2O [cytosol] + 1,2-dihexadecanoyl-sn-glycerol 3-phosphate [cytosol] -> ADP C10H12N5O10P2 [cytosol] + H+ [cytosol] + 1,2-dihexadecanoyl-sn-glycerol 3-phosphate [periplasm] + Phosphate [cytosol]. Phosphatidate transport via ABC system (n-C16:0, periplasm), encoded by msbA.
- ATP C10H12N5O13P3 [cytosol] + H2O [cytosol] + 1,2-dihexadec-9-enoyl-sn-glycerol 3-phosphate [cytosol] -> ADP C10H12N5O10P2 [cytosol] + H+ [cytosol] + 1,2-dihexadec-9-enoyl-sn-glycerol 3-phosphate [periplasm] + Phosphate [cytosol]. Phosphatidate transport via ABC system (n-C16:1, periplasm), encoded by msbA.
- ATP C10H12N5O13P3 [cytosol] + H2O [cytosol] + 1,2-dioctadecanoyl-sn-glycerol 3-phosphate [cytosol] -> ADP C10H12N5O10P2 [cytosol] + H+ [cytosol] + 1,2-dioctadecanoyl-sn-glycerol 3-phosphate [periplasm] + Phosphate [cytosol]. Phosphatidate transport via ABC system (n-C18:0, periplasm), encoded by msbA.
- ATP C10H12N5O13P3 [cytosol] + H2O [cytosol] + 1,2-dioctadec-11-enoyl-sn-glycerol 3-phosphate [cytosol] -> ADP C10H12N5O10P2 [cytosol] + H+ [cytosol] + 1,2-dioctadec-11-enoyl-sn-glycerol 3-phosphate [periplasm] + Phosphate [cytosol]. Phosphatidate transport via ABC system (n-C18:1, periplasm), encoded by msbA.
- ATP C10H12N5O13P3 [cytosol] + H2O [cytosol] + Phosphatidylethanolamine (didodecanoyl, n-C12:0) [cytosol] -> ADP C10H12N5O10P2 [cytosol] + H+ [cytosol] + Phosphatidylethanolamine (didodecanoyl, n-C12:0) [periplasm] + Phosphate [cytosol]. Phosphatidylethanolamine transport via ABC system (n-C12:0, periplasm), encoded by msbA.
- ATP C10H12N5O13P3 [cytosol] + H2O [cytosol] + Phosphatidylethanolamine (ditetradecanoyl, n-C14:0) [cytosol] -> ADP C10H12N5O10P2 [cytosol] + H+ [cytosol] + Phosphatidylethanolamine (ditetradecanoyl, n-C14:0) [periplasm] + Phosphate [cytosol]. Phosphatidylethanolamine transport via ABC system (n-C14:0, periplasm), encoded by msbA.
- ATP C10H12N5O13P3 [cytosol] + H2O [cytosol] + Phosphatidylethanolamine (ditetradec-7-enoyl, n-C14:1) [cytosol] -> ADP C10H12N5O10P2 [cytosol] + H+ [cytosol] + Phosphatidylethanolamine (ditetradec-7-enoyl, n-C14:1) [periplasm] + Phosphate [cytosol]. Phosphatidylethanolamine transport via ABC system (n-C14:1, periplasm), encoded by msbA.
- ATP C10H12N5O13P3 [cytosol] + H2O [cytosol] + Phosphatidylglycerol (didodecanoyl, n-C12:0) [cytosol] -> ADP C10H12N5O10P2 [cytosol] + H+ [cytosol] + Phosphatidylglycerol (didodecanoyl, n-C12:0) [periplasm] + Phosphate [cytosol]. Phosphatidylglycerol transport via ABC system (n-C12:0, periplasm), encoded by msbA.
- ATP C10H12N5O13P3 [cytosol] + H2O [cytosol] + Phosphatidylglycerol (ditetradecanoyl, n-C14:0) [cytosol] -> ADP C10H12N5O10P2 [cytosol] + H+ [cytosol] + Phosphatidylglycerol (ditetradecanoyl, n-C14:0) [periplasm] + Phosphate [cytosol]. Phosphatidylglycerol transport via ABC system (n-C14:0, periplasm), encoded by msbA.
- ATP C10H12N5O13P3 [cytosol] + H2O [cytosol] + Phosphatidylglycerol (ditetradec-7-enoyl, n-C14:1) [cytosol] -> ADP C10H12N5O10P2 [cytosol] + H+ [cytosol] + Phosphatidylglycerol (ditetradec-7-enoyl, n-C14:1) [periplasm] + Phosphate [cytosol]. Phosphatidylglycerol transport via ABC system (n-C14:1, periplasm), encoded by msbA.
- ATP C10H12N5O13P3 [cytosol] + H2O [cytosol] + Phosphatidylglycerol (dihexadecanoyl, n-C16:0) [cytosol] -> ADP C10H12N5O10P2 [cytosol] + H+ [cytosol] + Phosphatidylglycerol (dihexadecanoyl, n-C16:0) [periplasm] + Phosphate [cytosol]. Phosphatidylglycerol transport via ABC system (n-C16:0, periplasm), encoded by msbA.
- ATP C10H12N5O13P3 [cytosol] + H2O [cytosol] + Phosphatidylglycerol (dihexadec-9-enoyl, n-C16:1) [cytosol] -> ADP C10H12N5O10P2 [cytosol] + H+ [cytosol] + Phosphatidylglycerol (dihexadec-9-enoyl, n-C16:1) [periplasm] + Phosphate [cytosol]. Phosphatidylglycerol transport via ABC system (n-C16:1, periplasm), encoded by msbA.
- ATP C10H12N5O13P3 [cytosol] + H2O [cytosol] + Phosphatidylethanolamine (dihexadecanoyl, n-C16:0) [cytosol] -> ADP C10H12N5O10P2 [cytosol] + H+ [cytosol] + Phosphatidylethanolamine (dihexadecanoyl, n-C16:0) [periplasm] + Phosphate [cytosol]. Phosphatidylethanolamine transport via ABC system (n-C16:0, periplasm), encoded by msbA.
- ATP C10H12N5O13P3 [cytosol] + H2O [cytosol] + Phosphatidylethanolamine (dihexadec-9enoyl, n-C16:1) [cytosol] -> ADP C10H12N5O10P2 [cytosol] + H+ [cytosol] + Phosphatidylethanolamine (dihexadec-9enoyl, n-C16:1) [periplasm] + Phosphate [cytosol]. Phosphatidylethanolamine transport via ABC system (n-C16:1, periplasm), encoded by msbA.
- ATP C10H12N5O13P3 [cytosol] + H2O [cytosol] + Phosphatidylglycerol (dioctadecanoyl, n-C18:0) [cytosol] -> ADP C10H12N5O10P2 [cytosol] + H+ [cytosol] + Phosphatidylglycerol (dioctadecanoyl, n-C18:0) [periplasm] + Phosphate [cytosol]. Phosphatidylglycerol transport via ABC system (n-C18:0, periplasm), encoded by msbA.
- ATP C10H12N5O13P3 [cytosol] + H2O [cytosol] + Phosphatidylglycerol (dioctadec-11-enoyl, n-C18:1) [cytosol] -> ADP C10H12N5O10P2 [cytosol] + H+ [cytosol] + Phosphatidylglycerol (dioctadec-11-enoyl, n-C18:1) [periplasm] + Phosphate [cytosol]. Phosphatidylglycerol transport via ABC system (n-C18:1, periplasm), encoded by msbA.
- ATP C10H12N5O13P3 [cytosol] + H2O [cytosol] + Phosphatidylethanolamine (dioctadecanoyl, n-C18:0) [cytosol] -> ADP C10H12N5O10P2 [cytosol] + H+ [cytosol] + Phosphatidylethanolamine (dioctadecanoyl, n-C18:0) [periplasm] + Phosphate [cytosol]. Phosphatidylethanolamine transport via ABC system (n-C18:0, periplasm), encoded by msbA.
- ATP C10H12N5O13P3 [cytosol] + H2O [cytosol] + Phosphatidylethanolamine (dioctadec-11-enoyl, n-C18:1) [cytosol] -> ADP C10H12N5O10P2 [cytosol] + H+ [cytosol] + Phosphatidylethanolamine (dioctadec-11-enoyl, n-C18:1) [periplasm] + Phosphate [cytosol]. Phosphatidylethanolamine transport via ABC system (n-C18:1, periplasm), encoded by msbA.
- ATP C10H12N5O13P3 [cytosol] + H2O [cytosol] + Phosphatidylglycerophosphate (didodecanoyl, n-C12:0) [cytosol] -> ADP C10H12N5O10P2 [cytosol] + H+ [cytosol] + Phosphatidylglycerophosphate (didodecanoyl, n-C12:0) [periplasm] + Phosphate [cytosol]. Phosphatidylglycerophosphate transport via ABC system (n-C12:0, periplasm), encoded by msbA.
- ATP C10H12N5O13P3 [cytosol] + H2O [cytosol] + Phosphatidylglycerophosphate (ditetradecanoyl, n-C14:0) [cytosol] -> ADP C10H12N5O10P2 [cytosol] + H+ [cytosol] + Phosphatidylglycerophosphate (ditetradecanoyl, n-C14:0) [periplasm] + Phosphate [cytosol]. Phosphatidylglycerophosphate transport via ABC system (n-C14:0, periplasm), encoded by msbA.
- ATP C10H12N5O13P3 [cytosol] + H2O [cytosol] + Phosphatidylglycerophosphate (ditetradec-7-enoyl, n-C14:1) [cytosol] -> ADP C10H12N5O10P2 [cytosol] + H+ [cytosol] + Phosphatidylglycerophosphate (ditetradec-7-enoyl, n-C14:1) [periplasm] + Phosphate [cytosol]. Phosphatidylglycerophosphate transport via ABC system (n-C14:1, periplasm), encoded by msbA.
- ATP C10H12N5O13P3 [cytosol] + H2O [cytosol] + Phosphatidylglycerophosphate (dihexadecanoyl, n-C16:0) [cytosol] -> ADP C10H12N5O10P2 [cytosol] + H+ [cytosol] + Phosphatidylglycerophosphate (dihexadecanoyl, n-C16:0) [periplasm] + Phosphate [cytosol]. Phosphatidylglycerophosphate transport via ABC system (n-C16:0, periplasm), encoded by msbA.
- ATP C10H12N5O13P3 [cytosol] + H2O [cytosol] + Phosphatidylglycerophosphate (dihexadec-9-enoyl, n-C16:1) [cytosol] -> ADP C10H12N5O10P2 [cytosol] + H+ [cytosol] + Phosphatidylglycerophosphate (dihexadec-9-enoyl, n-C16:1) [periplasm] + Phosphate [cytosol]. Phosphatidylglycerophosphate transport via ABC system (n-C16:1, periplasm), encoded by msbA.
- ATP C10H12N5O13P3 [cytosol] + H2O [cytosol] + Phosphatidylglycerophosphate (dioctadecanoyl, n-C18:0) [cytosol] -> ADP C10H12N5O10P2 [cytosol] + H+ [cytosol] + Phosphatidylglycerophosphate (dioctadecanoyl, n-C18:0) [periplasm] + Phosphate [cytosol]. Phosphatidylglycerophosphate transport via ABC system (n-C18:0, periplasm), encoded by msbA.
- ATP C10H12N5O13P3 [cytosol] + H2O [cytosol] + Phosphatidylglycerophosphate (dioctadec-11-enoyl, n-C18:1) [cytosol] -> ADP C10H12N5O10P2 [cytosol] + H+ [cytosol] + Phosphatidylglycerophosphate (dioctadec-11-enoyl, n-C18:1) [periplasm] + Phosphate [cytosol]. Phosphatidylglycerophosphate transport via ABC system (n-C18:1, periplasm), encoded by msbA.
- ATP C10H12N5O13P3 [cytosol] + H2O [cytosol] + Protoheme C34H30FeN4O4 [cytosol] -> ADP C10H12N5O10P2 [cytosol] + H+ [cytosol] + Protoheme C34H30FeN4O4 [periplasm] + Phosphate [cytosol]. Protoheme transport via ABC system (periplasm) (EC 3.6.3.41), encoded by ccmE and ccmD and ccmC and ccmB and ccmA.
- H+ [periplasm] + L-Proline [periplasm] <-> H+ [cytosol] + L-Proline [cytosol]. L-proline reversible transport via proton symport (periplasm), encoded by proP.
- Ornithine [cytosol] + Putrescine [periplasm] <-> Ornithine [periplasm] + Putrescine [cytosol]. Putrescine/ornithine antiporter (periplasm), encoded by potE.
- Sodium [periplasm] + L-Serine [periplasm] -> Sodium [cytosol] + L-Serine [cytosol]. L-serine via sodium symport (periplasm), encoded by sstT.
- H+ [periplasm] + Putrescine [periplasm] -> H+ [cytosol] + Putrescine [cytosol]. Putrescine transport in via proton symport, encoded by potE or puuP.
- H+ [periplasm] + Shikimate [periplasm] -> H+ [cytosol] + Shikimate [cytosol]. Shikimate transport in via proton symport (periplasm), encoded by shiA.
- 3 H+ [periplasm] + D-tartrate [periplasm] -> 3 H+ [cytosol] + D-tartrate [cytosol]. D-tartrate transport via proton symport (3 H) (periplasm), encoded by dcuB.
- H+ [periplasm] + L-Tryptophan [periplasm] <-> H+ [cytosol] + L-Tryptophan [cytosol]. L-tryptophan reversible transport via proton symport (periplasm), encoded by aroP or yddG or mtr or tnaB.
- H+ [periplasm] + L-Valine [periplasm] <-> H+ [cytosol] + L-Valine [cytosol]. L-valine reversible transport via proton symport (periplasm), encoded by brnQ or (ygaZ and ygaH).
- H+ [periplasm] + D-Xylose [periplasm] -> H+ [cytosol] + D-Xylose [cytosol]. D-xylose transport in via proton symport (periplasm), encoded by xylE.
- H+ [periplasm] + Uracil [periplasm] <-> H+ [cytosol] + Uracil [cytosol]. Uracil transport in via proton symport (periplasm), encoded by rutG.
- Citrate [periplasm] + Succinate [cytosol] -> Citrate [cytosol] + Succinate [periplasm]. Citrate transport via succinate antiport (periplasm), encoded by citT.
- 3 H+ [periplasm] + Succinate [periplasm] -> 3 H+ [cytosol] + Succinate [cytosol]. Succintate transport via proton symport (3 H) (periplasm), encoded by dcuB or dcuA.
- L-Aspartate [periplasm] + Succinate [cytosol] -> L-Aspartate [cytosol] + Succinate [periplasm]. Succinate:aspartate antiporter (periplasm), encoded by dcuC or dcuB or dcuA. Closed in the default model.
- Succinate [cytosol] + L-tartrate [periplasm] <-> Succinate [periplasm] + L-tartrate [cytosol]. Tartrate/succinate antiporter (periplasm), encoded by ttdT.
- H+ [periplasm] + Succinate [cytosol] -> H+ [cytosol] + Succinate [periplasm]. Succinate transport out via proton antiport (periplasm), no gene assigned.
- Fumarate [periplasm] + Succinate [cytosol] -> Fumarate [cytosol] + Succinate [periplasm]. Succinate:fumarate antiporter (periplasm), encoded by dcuC or dcuB or dcuA. Closed in the default model.
- L-Malate [periplasm] + Succinate [cytosol] -> L-Malate [cytosol] + Succinate [periplasm]. Succinate:malate antiporter (periplasm), encoded by dcuC or dcuB or dcuA. Closed in the default model.
- Succinate [cytosol] + D-tartrate [periplasm] -> Succinate [periplasm] + D-tartrate [cytosol]. Succinate:D-tartrate antiporter (periplasm), encoded by dcuB. Closed in the default model.
- D-Carnitine [periplasm] + H+ [periplasm] <-> D-Carnitine [cytosol] + H+ [cytosol]. D-carnitine outward transport (H+ antiport), encoded by proP.
- D-Carnitine [cytosol] + L-Carnitine [periplasm] -> D-Carnitine [periplasm] + L-Carnitine [cytosol]. L-carnitine/D-carnitine antiporter (periplasm), encoded by caiT.
- Formate [periplasm] + H+ [periplasm] -> Formate [cytosol] + H+ [cytosol]. Formate transport via proton symport (uptake only, periplasm), encoded by focA or focB.
- Formate [cytosol] -> Formate [periplasm]. Formate transport via diffusion (cytoplasm to periplasm), encoded by focA or focB.
- H+ [periplasm] + L-Threonine [cytosol] -> H+ [cytosol] + L-Threonine [periplasm]. L-threonine efflux transport via proton antiport (periplasm), encoded by rhtA or rhtC.
- H+ [periplasm] + L-Threonine [periplasm] <-> H+ [cytosol] + L-Threonine [cytosol]. L-threonine reversible transport via proton symport (periplasm), encoded by tdcC.
- Sodium [periplasm] + L-Threonine [periplasm] -> Sodium [cytosol] + L-Threonine [cytosol]. L-threonine  via sodium symport (periplasm), encoded by sstT.

Genes: atoE, eamA, eamB, ddpF, ddpD, ddpC, ddpB, ddpA, dppF, dppD, dppC, dppB, dppA, yaaJ, alsC, alsA, alsB, arsB, dcuB, dcuA, gltP, btuF, btuD, btuC, betT, yeaV, ptsI, citT, fhuC, fhuD, fhuB, cydC, cydD, proP, caiT, cycA, ptsH, ascF, bglF, ydeA, adiC, uhpT, focA, focB, dcuC, lgoT, dgoT, ptsG, crr, malX, manX, manY, manZ, gadC, gltS, glpT, aqpZ, glcA, lldP, glpF, mhpT, rhtA, rhtB, entS, msbA, dtpD, dtpA, dtpB, dtpC, brnQ, mtr, setA, setB, metQ, metI, metN, mngA, pnuC, ccmE, ccmD, ccmC, ccmB, ccmA, potE, sstT, puuP, shiA, rhtC, tdcC, ttdT, aroP, yddG, tnaB, ygaZ, ygaH, xylE, rutG